Cholesterol metabolism in Coprobacillus sp 3 3 56FAA
Subsystem of AGORA2 Coprobacillus sp 3 3 56FAA, a genome-scale metabolic model of Coprobacillus sp 3 3 56FAA, version 2.01. It holds 4 reactions and 3 genes.

reaction | equation | compartment | EC | gene rule | PMID
DMATT: Dimethylallyltranstransferase | Dimethylallyl diphosphate + Isopentenyl diphosphate → Geranyl diphosphate + Diphosphate | cytosol | 2.5.1.1 | unknown genes and HMPREF1021_RS18460 | -
GRTT: Geranyltranstransferase | Geranyl diphosphate + Isopentenyl diphosphate → Farnesyl diphosphate + Diphosphate | cytosol | 2.5.1.10 | unknown gene and HMPREF1021_RS18460 and unknown genes | -
FRTT: Farnesyltranstransferase | Farnesyl diphosphate + Isopentenyl diphosphate → 2-trans,6-trans,10-trans-geranylgeranyl diphosphate(3-) + Diphosphate | cytosol | 2.5.1.29 | HMPREF1021_RS02035 | -
FT: Farnesyltranstransferase (Trans, Trans, Cis-Geranylgeranyl Diphosphate-Generating) | Farnesyl diphosphate + Isopentenyl diphosphate → Diphosphate + trans,trans,cis-Geranylgeranyl diphosphate | cytosol | 2.5.1.- | HMPREF1021_RS14240 | -

Genes: HMPREF1021_RS18460, HMPREF1021_RS02035, HMPREF1021_RS14240